Biosynthesis of cofactors - Acinetobacter sp. BHS4 (part 2 of 2)
KEGG pathway acie01240
Organism: Acinetobacter sp. BHS4 (Prokaryotes > Bacteria > other Gammaproteobacteria > Acinetobacter)
Genes are placed on KEGG's reference pathway by orthology. The organism may not use every step.

## Ubiquinone biosynthesis, prokaryotes, chorismate (+ polyprenyl-PP) => ubiquinol (module M00117, partly present)
8) 5-Methoxy-2-methyl-3-(all-trans-polyprenyl)benzene-1,4-diol => 3-Demethylubiquinol. 5-Methoxy-2-methyl-3-(all-trans-polyprenyl)benzene-1,4-diol + Reduced acceptor + Oxygen <=> 3-Demethylubiquinol + Acceptor + H2O (R12067, EC 1.14.99.60). Catalysed by 3-demethoxyubiquinol 3-hydroxylase: coq7 (KIP84_06640).
9) 3-Demethylubiquinol => Ubiquinol. S-Adenosyl-L-methionine + 3-Demethylubiquinol <=> S-Adenosyl-L-homocysteine + Ubiquinol (R12657, EC 2.1.1.64). Catalysed by 2-polyprenyl-6-hydroxyphenyl methylase / 3-demethylubiquinone-9 3-methyltransferase: ubiG.

## Cobalamin biosynthesis, cobyrinate a,c-diamide => cobalamin (module M00122, partly present)
1) Cob(II)yrinate a,c diamide => Adenosyl cobyrinate a,c diamide. 2 ATP + 2 Cob(II)yrinate a,c diamide + [Reduced NADPH---hemoprotein reductase] <=> 2 Triphosphate + 2 Adenosyl cobyrinate a,c diamide + [Oxidized NADPH---hemoprotein reductase] (R12184, EC 2.5.1.17). Catalysed by cob(I)alamin adenosyltransferase: KIP84_03040.
2) Adenosyl cobyrinate a,c diamide => Adenosyl cobyrinate hexaamide. Reaction R05225. No gene is listed for this step.
3) Adenosyl cobyrinate hexaamide => Adenosyl cobinamide. Reaction R07302. No gene is listed for this step.
4) Adenosyl cobinamide => Adenosyl cobinamide phosphate. Adenosyl cobinamide + ATP <=> Adenosyl cobinamide phosphate + ADP (R05221, EC 2.7.1.156). Catalysed by adenosylcobinamide kinase / adenosylcobinamide-phosphate guanylyltransferase: cobU (KIP84_09310). Alternatively: Adenosyl cobinamide + GTP <=> Adenosyl cobinamide phosphate + GDP (R06558, EC 2.7.1.156). Catalysed by adenosylcobinamide kinase / adenosylcobinamide-phosphate guanylyltransferase: cobU.
5) Adenosyl cobinamide phosphate => Adenosine-GDP-cobinamide. Adenosyl cobinamide phosphate + GTP <=> Adenosine-GDP-cobinamide + Diphosphate (R05222, EC 2.7.7.62). Catalysed by adenosylcobinamide kinase / adenosylcobinamide-phosphate guanylyltransferase: cobU.
6) New starting compound: Dimethylbenzimidazole => N1-(5-Phospho-alpha-D-ribosyl)-5,6-dimethylbenzimidazole. Nicotinate D-ribonucleotide + Dimethylbenzimidazole <=> Nicotinate + N1-(5-Phospho-alpha-D-ribosyl)-5,6-dimethylbenzimidazole + H+ (R04148, EC 2.4.2.21). Catalysed by nicotinate-nucleotide--dimethylbenzimidazole phosphoribosyltransferase: cobT (KIP84_09305).
7) N1-(5-Phospho-alpha-D-ribosyl)-5,6-dimethylbenzimidazole => alpha-Ribazole. N1-(5-Phospho-alpha-D-ribosyl)-5,6-dimethylbenzimidazole + H2O <=> alpha-Ribazole + Orthophosphate (R04594, EC 3.1.3.73). Catalysed by alpha-ribazole phosphatase: KIP84_09300.
8) Adenosine-GDP-cobinamide + alpha-Ribazole => Cobamide coenzyme. Cobamide coenzyme + GMP <=> Adenosine-GDP-cobinamide + alpha-Ribazole (R05223, EC 2.7.8.26). Catalysed by adenosylcobinamide-GDP ribazoletransferase: KIP84_09290.

## De novo pyrimidine biosynthesis, glutamine (+ PRPP) => UMP (module M00051, partly present)
1) L-Glutamine => Carbamoyl phosphate. 2 ATP + L-Glutamine + HCO3- + H2O <=> 2 ADP + Orthophosphate + L-Glutamate + Carbamoyl phosphate (R00575, EC 6.3.5.5). Catalysed by carbamoyl-phosphate synthase large subunit: carB (KIP84_04140); carbamoyl-phosphate synthase small subunit: carA (KIP84_04145).
2) Carbamoyl phosphate => N-Carbamoyl-L-aspartate. Carbamoyl phosphate + L-Aspartate <=> Orthophosphate + N-Carbamoyl-L-aspartate (R01397, EC 2.1.3.2). Catalysed by aspartate carbamoyltransferase catalytic subunit: KIP84_12280.
3) N-Carbamoyl-L-aspartate => (S)-Dihydroorotate. (S)-Dihydroorotate + H2O <=> N-Carbamoyl-L-aspartate (R01993, EC 3.5.2.3). Catalysed by dihydroorotase: KIP84_11465, KIP84_12275, pyrC (KIP84_13130).
4) (S)-Dihydroorotate => Orotate. (S)-Dihydroorotate + Quinone <=> Orotate + Hydroquinone (R01868, EC 1.3.5.2). Catalysed by dihydroorotate dehydrogenase: KIP84_06020.
5) Orotate + 5-Phospho-alpha-D-ribose 1-diphosphate => Orotidine 5'-phosphate. Orotidine 5'-phosphate + Diphosphate <=> Orotate + 5-Phospho-alpha-D-ribose 1-diphosphate (R01870, EC 2.4.2.10). Catalysed by orotate phosphoribosyltransferase: pyrE (KIP84_00715).
6) Orotidine 5'-phosphate => UMP. Orotidine 5'-phosphate <=> UMP + CO2 (R00965, EC 4.1.1.23). Catalysed by orotidine-5'-phosphate decarboxylase: pyrF (KIP84_09570).

## NAD biosynthesis, aspartate => quinolinate => NAD (module M00115, partly present)
1) L-Aspartate => Iminoaspartate. L-Aspartate + Oxygen <=> Iminoaspartate + Hydrogen peroxide (R00481, EC 1.4.3.16). Catalysed by L-aspartate oxidase: nadB (KIP84_04780). Alternatively: L-Aspartate + NAD+ <=> Iminoaspartate + NADH + H+ (R07410, EC 1.4.1.21). Catalysed by aspartate dehydrogenase: KIP84_13740. Alternatively: L-Aspartate + NADP+ <=> Iminoaspartate + NADPH + H+ (R07407, EC 1.4.1.21). Catalysed by aspartate dehydrogenase: KIP84_13740.
2) Iminoaspartate => Quinolinate. Quinolinate + 2 H2O + Orthophosphate <=> Iminoaspartate + Glycerone phosphate (R04292, EC 2.5.1.72). Catalysed by quinolinate synthase: nadA (KIP84_15025).
3) Quinolinate => Nicotinate D-ribonucleotide. Nicotinate D-ribonucleotide + Diphosphate + CO2 <=> Quinolinate + 5-Phospho-alpha-D-ribose 1-diphosphate (R03348, EC 2.4.2.19). Catalysed by nicotinate-nucleotide pyrophosphorylase (carboxylating): KIP84_18340.
4) Nicotinate D-ribonucleotide => Deamino-NAD+. Reaction R03005. No gene is listed for this step.
5) Deamino-NAD+ => NAD+. ATP + Deamino-NAD+ + L-Glutamine + H2O <=> AMP + Diphosphate + NAD+ + L-Glutamate (R00257, EC 6.3.5.1). Catalysed by NAD+ synthase (glutamine-hydrolysing): KIP84_14255.

## Pyridoxal phosphate biosynthesis, erythrose-4P => pyridoxal-P (module M00124, partly present)
1) D-Erythrose 4-phosphate <=> 4-Phospho-D-erythronate. Reaction R01825. No gene is listed for this step.
2) 4-Phospho-D-erythronate <=> 2-Oxo-3-hydroxy-4-phosphobutanoate. 4-Phospho-D-erythronate + NAD+ <=> 2-Oxo-3-hydroxy-4-phosphobutanoate + NADH + H+ (R04210, EC 1.1.1.290). Catalysed by erythronate-4-phosphate dehydrogenase: KIP84_04405.
3) 2-Oxo-3-hydroxy-4-phosphobutanoate <=> O-Phospho-4-hydroxy-L-threonine. O-Phospho-4-hydroxy-L-threonine + 2-Oxoglutarate <=> 2-Oxo-3-hydroxy-4-phosphobutanoate + L-Glutamate (R05085, EC 2.6.1.52). Catalysed by phosphoserine aminotransferase: serC (KIP84_04500).
4) O-Phospho-4-hydroxy-L-threonine => 2-Amino-3-oxo-4-phosphonooxybutyrate. O-Phospho-4-hydroxy-L-threonine + NAD+ <=> 2-Amino-3-oxo-4-phosphonooxybutyrate + NADH + H+ (R05681, EC 1.1.1.262). Catalysed by 4-hydroxythreonine-4-phosphate dehydrogenase: pdxA (KIP84_02650).
5) 2-Amino-3-oxo-4-phosphonooxybutyrate => 3-Amino-2-oxopropyl phosphate. 2-Amino-3-oxo-4-phosphonooxybutyrate <=> 3-Amino-2-oxopropyl phosphate + CO2 (R07406, EC 1.1.1.262). Catalysed by 4-hydroxythreonine-4-phosphate dehydrogenase: pdxA.
6) 3-Amino-2-oxopropyl phosphate => Pyridoxine phosphate. 3-Amino-2-oxopropyl phosphate + 1-Deoxy-D-xylulose 5-phosphate <=> Pyridoxine phosphate + Orthophosphate + 2 H2O (R05838, EC 2.6.99.2). Catalysed by pyridoxine 5-phosphate synthase: pdxJ (KIP84_04830).
7) Pyridoxine phosphate => Pyridoxal phosphate. Pyridoxine phosphate + Oxygen <=> Hydrogen peroxide + Pyridoxal phosphate (R00278, EC 1.4.3.5). Catalysed by pyridoxamine 5'-phosphate oxidase: pdxH (KIP84_00830).

## Thiamine biosynthesis, prokaryotes, AIR (+ DXP/glycine) => TMP/TPP (module M00895, partly present)
1) Sulfur-carrier protein => Adenylyl-[sulfur-carrier protein]. Reaction R07459. No gene is listed for this step.
2) Adenylyl-[sulfur-carrier protein] => Thiocarboxy-[sulfur-carrier protein]. Reaction R07461. No gene is listed for this step.
3) New starting compound: Glycine => Iminoglycine. Glycine + Oxygen <=> Iminoglycine + Hydrogen peroxide (R07463, EC 1.4.3.19). Catalysed by glycine oxidase: KIP84_14035.
4) 1-Deoxy-D-xylulose 5-phosphate + Iminoglycine + Thiocarboxy-[sulfur-carrier protein] => 2-[(2R,5Z)-2-Carboxy-4-methylthiazol-5(2H)-ylidene]ethyl phosphate. 1-Deoxy-D-xylulose 5-phosphate + Iminoglycine + Thiocarboxy-[sulfur-carrier protein] <=> 2-[(2R,5Z)-2-Carboxy-4-methylthiazol-5(2H)-ylidene]ethyl phosphate + Sulfur-carrier protein + 2 H2O (R10247, EC 2.8.1.10). Catalysed by thiazole synthase: KIP84_05955.
5) 2-[(2R,5Z)-2-Carboxy-4-methylthiazol-5(2H)-ylidene]ethyl phosphate => 2-(2-Carboxy-4-methylthiazol-5-yl)ethyl phosphate. Reaction R09977. No gene is listed for this step.
6) New starting compound: Aminoimidazole ribotide => 4-Amino-2-methyl-5-(phosphooxymethyl)pyrimidine. Aminoimidazole ribotide + S-Adenosyl-L-methionine <=> 4-Amino-2-methyl-5-(phosphooxymethyl)pyrimidine + 5'-Deoxyadenosine + L-Methionine + Formate + CO (R03472, EC 4.1.99.17). Catalysed by phosphomethylpyrimidine synthase: thiC (KIP84_17335).
7) 4-Amino-2-methyl-5-(phosphooxymethyl)pyrimidine => 4-Amino-5-hydroxymethyl-2-methylpyrimidine diphosphate. ATP + 4-Amino-2-methyl-5-(phosphooxymethyl)pyrimidine <=> ADP + 4-Amino-5-hydroxymethyl-2-methylpyrimidine diphosphate (R04509, EC 2.7.4.7). Catalysed by hydroxymethylpyrimidine/phosphomethylpyrimidine kinase: KIP84_14440.
8) 4-Amino-5-hydroxymethyl-2-methylpyrimidine diphosphate + 2-(2-Carboxy-4-methylthiazol-5-yl)ethyl phosphate => Thiamin monophosphate. 4-Amino-5-hydroxymethyl-2-methylpyrimidine diphosphate + 2-(2-Carboxy-4-methylthiazol-5-yl)ethyl phosphate <=> Thiamin monophosphate + Diphosphate + CO2 (R10712, EC 2.5.1.3). Catalysed by thiamine-phosphate pyrophosphorylase: KIP84_05075.
9) Thiamin monophosphate => Thiamin diphosphate. ATP + Thiamin monophosphate <=> ADP + Thiamin diphosphate (R00617, EC 2.7.4.16). Catalysed by thiamine-monophosphate kinase: thiL (KIP84_00455).

## Pantothenate biosynthesis, valine/L-aspartate => pantothenate (module M00119, partly present)
1) L-Valine <=> 3-Methyl-2-oxobutanoic acid. L-Valine + 2-Oxoglutarate <=> 3-Methyl-2-oxobutanoic acid + L-Glutamate (R01214, EC 2.6.1.42). Catalysed by branched-chain amino acid aminotransferase: KIP84_02895.
2) 3-Methyl-2-oxobutanoic acid => 2-Dehydropantoate. 5,10-Methylenetetrahydrofolate + 3-Methyl-2-oxobutanoic acid + H2O <=> Tetrahydrofolate + 2-Dehydropantoate (R01226, EC 2.1.2.11). Catalysed by 3-methyl-2-oxobutanoate hydroxymethyltransferase: panB (KIP84_15470).
3) 2-Dehydropantoate => (R)-Pantoate. Reaction R02472. No gene is listed for this step.
4) New starting compound: L-Aspartate => beta-Alanine. L-Aspartate <=> beta-Alanine + CO2 (R00489, EC 4.1.1.11). Catalysed by aspartate 1-decarboxylase: KIP84_14415.
5) (R)-Pantoate + beta-Alanine => Pantothenate. ATP + (R)-Pantoate + beta-Alanine <=> AMP + Diphosphate + Pantothenate (R02473, EC 6.3.2.1). Catalysed by pantoate--beta-alanine ligase: panC (KIP84_15465).

## C1-unit interconversion, prokaryotes (module M00140, partly present)
1) Tetrahydrofolate => 5,10-Methylenetetrahydrofolate. 5,10-Methylenetetrahydrofolate + Glycine + H2O <=> Tetrahydrofolate + L-Serine (R00945, EC 2.1.2.1). Catalysed by glycine hydroxymethyltransferase: KIP84_05735.
2) 5,10-Methylenetetrahydrofolate <=> 5,10-Methenyltetrahydrofolate. 5,10-Methylenetetrahydrofolate + NADP+ <=> 5,10-Methenyltetrahydrofolate + NADPH (R01220, EC 1.5.1.5). Catalysed by methylenetetrahydrofolate dehydrogenase (NADP+) / methenyltetrahydrofolate cyclohydrolase: folD (KIP84_04215).
3) 5,10-Methenyltetrahydrofolate <=> 10-Formyltetrahydrofolate. 5,10-Methenyltetrahydrofolate + H2O <=> 10-Formyltetrahydrofolate + H+ (R01655, EC 3.5.4.9). Catalysed by methylenetetrahydrofolate dehydrogenase (NADP+) / methenyltetrahydrofolate cyclohydrolase: folD.
4) 10-Formyltetrahydrofolate => Tetrahydrofolate. Reaction R00943. No gene is listed for this step.

## Further reactions
* Demethylmenaquinol => Menaquinol. Demethylmenaquinol + S-Adenosyl-L-methionine <=> Menaquinol + S-Adenosyl-L-homocysteine (R09736, EC 2.1.1.163). Catalysed by demethylmenaquinone methyltransferase / 2-methoxy-6-polyprenyl-1,4-benzoquinol methylase: ubiE.
* Coproporphyrin III => Fe-coproporphyrin III. Fe-coproporphyrin III + 2 H+ <=> Coproporphyrin III + Fe2+ (R11329, EC 4.99.1.9). Catalysed by protoporphyrin/coproporphyrin ferrochelatase: hemH.
* 3-Hydroxy-L-kynurenine => 3-Hydroxyanthranilate. 3-Hydroxy-L-kynurenine + H2O <=> 3-Hydroxyanthranilate + L-Alanine (R02668, EC 3.7.1.3). Catalysed by kynureninase: kynU (KIP84_07585).
* D-Glucose 1-phosphate => UDP-glucose. UTP + D-Glucose 1-phosphate <=> Diphosphate + UDP-glucose (R00289, EC 2.7.7.9). Catalysed by UTP--glucose-1-phosphate uridylyltransferase: galU (KIP84_18235).
* UDP-glucose => UDP-glucuronate. UDP-glucose + H2O + 2 NAD+ <=> UDP-glucuronate + 2 NADH + 2 H+ (R00286, EC 1.1.1.22). Catalysed by UDPglucose 6-dehydrogenase: KIP84_18230.
* GTP => (8S)-3',8-Cyclo-7,8-dihydroguanosine 5'-triphosphate. GTP + S-Adenosyl-L-methionine + Reduced acceptor <=> (8S)-3',8-Cyclo-7,8-dihydroguanosine 5'-triphosphate + 5'-Deoxyadenosine + L-Methionine + Acceptor (R09394, EC 4.1.99.22). Catalysed by GTP 3',8-cyclase: moaA (KIP84_07340).
* Precursor Z => Molybdopterin. Precursor Z + 2 Thiocarboxy-[sulfur-carrier protein] <=> Molybdopterin + 2 Sulfur-carrier protein (R09395, EC 2.8.1.12). Catalysed by molybdopterin synthase catalytic subunit: KIP84_07350.
* Adenylated molybdopterin => Molybdoenzyme molybdenum cofactor. Adenylated molybdopterin + Molybdate <=> Molybdoenzyme molybdenum cofactor + AMP + H2O (R09735, EC 2.10.1.1). Catalysed by molybdopterin molybdotransferase: KIP84_07360.
* 8-Amino-7-(carboxyamino)nonanoate => Dethiobiotin. 8-Amino-7-(carboxyamino)nonanoate + ATP <=> Dethiobiotin + ADP + Orthophosphate (R12934, EC 6.3.3.3). Catalysed by dethiobiotin synthetase: bioD.
* Chorismate => 4-Amino-4-deoxychorismate. Chorismate + L-Glutamine <=> 4-Amino-4-deoxychorismate + L-Glutamate (R01716, EC 2.6.1.85). Catalysed by para-aminobenzoate synthetase component I: KIP84_15215.
* 4-Amino-4-deoxychorismate => 4-Aminobenzoate. 4-Amino-4-deoxychorismate <=> 4-Aminobenzoate + Pyruvate (R05553, EC 4.1.3.38). Catalysed by 4-amino-4-deoxychorismate lyase: pabC (KIP84_04760).
* Phylloquinone => Phylloquinol. Phylloquinone + NADH + H+ <=> Phylloquinol + NAD+ (R03816, EC 1.6.5.2). Catalysed by NAD(P)H dehydrogenase (quinone): KIP84_03640; NAD(P)H dehydrogenase (quinone): wrbA (KIP84_02445), KIP84_03930, KIP84_14335; NAD(P)H dehydrogenase (quinone): KIP84_11350.
* Heme => Heme O. Heme + H2O + trans,trans-Farnesyl diphosphate <=> Heme O + Diphosphate (R07411, EC 2.5.1.141). Catalysed by heme o synthase: cyoE (KIP84_06455).
* GTP => 7,8-Dihydroneopterin 3'-triphosphate. GTP + H2O <=> 7,8-Dihydroneopterin 3'-triphosphate + Formate (R00424, EC 3.5.4.16). Catalysed by GTP cyclohydrolase IA: folE; GTP cyclohydrolase IB: KIP84_11455.
* 7,8-Dihydroneopterin 3'-triphosphate => 6-Pyruvoyltetrahydropterin. 7,8-Dihydroneopterin 3'-triphosphate <=> 6-Pyruvoyltetrahydropterin + Triphosphate (R04286, EC 4.2.3.12). Catalysed by 6-pyruvoyltetrahydropterin/6-carboxytetrahydropterin synthase: KIP84_09615.
* 4-Methyl-5-(2-phosphooxyethyl)thiazole + 4-Amino-5-hydroxymethyl-2-methylpyrimidine diphosphate => Thiamin monophosphate. 4-Amino-5-hydroxymethyl-2-methylpyrimidine diphosphate + 4-Methyl-5-(2-phosphooxyethyl)thiazole <=> Diphosphate + Thiamin monophosphate (R03223, EC 2.5.1.3). Catalysed by thiamine-phosphate pyrophosphorylase: KIP84_05075.
* Menaquinone => Menaquinol. Menaquinone + H+ + NADH <=> Menaquinol + NAD+ (R02964, EC 1.6.5.2). Catalysed by NAD(P)H dehydrogenase (quinone): KIP84_03640; NAD(P)H dehydrogenase (quinone): wrbA, KIP84_03930, KIP84_14335; NAD(P)H dehydrogenase (quinone): KIP84_11350.
* NAD+ => NADP+. ATP + NAD+ <=> ADP + NADP+ (R00104, EC 2.7.1.23). Catalysed by NAD+ kinase: KIP84_05860.
* Dihydrofolate <=> Folate. Dihydrofolate + NAD+ <=> Folate + NADH + H+ (R02235, EC 1.5.1.3). Catalysed by dihydrofolate reductase: KIP84_16280.
* Folate => Tetrahydrofolate. Tetrahydrofolate + 2 NAD+ <=> Folate + 2 NADH + 2 H+ (R00937, EC 1.5.1.3). Catalysed by dihydrofolate reductase: KIP84_16280.
* Tetrahydrofolate <=> THF-L-glutamate. ATP + Tetrahydrofolate + L-Glutamate <=> ADP + Orthophosphate + THF-L-glutamate (R00942, EC 6.3.2.17). Catalysed by dihydrofolate synthase / folylpolyglutamate synthase: folC.
* Folate => Tetrahydrofolate. Tetrahydrofolate + 2 NADP+ <=> Folate + 2 NADPH + 2 H+ (R00940, EC 1.5.1.3). Catalysed by dihydrofolate reductase: KIP84_16280.
* Dihydrofolate <=> Folate. Dihydrofolate + NADP+ <=> Folate + NADPH + H+ (R02236, EC 1.5.1.3). Catalysed by dihydrofolate reductase: KIP84_16280.
* Thiamine => 5-(2-Hydroxyethyl)-4-methylthiazole + 4-Amino-5-hydroxymethyl-2-methylpyrimidine. Thiamine + H2O <=> 4-Amino-5-hydroxymethyl-2-methylpyrimidine + 5-(2-Hydroxyethyl)-4-methylthiazole + H+ (R02133, EC 3.5.99.2). Catalysed by thiaminase (transcriptional activator TenA): tenA (KIP84_00985).
* 4-Amino-5-hydroxymethyl-2-methylpyrimidine => 4-Amino-2-methyl-5-(phosphooxymethyl)pyrimidine. ATP + 4-Amino-5-hydroxymethyl-2-methylpyrimidine <=> ADP + 4-Amino-2-methyl-5-(phosphooxymethyl)pyrimidine (R03471, EC 2.7.1.49). Catalysed by hydroxymethylpyrimidine/phosphomethylpyrimidine kinase: KIP84_14440.
* 5-(2-Hydroxyethyl)-4-methylthiazole => 4-Methyl-5-(2-phosphooxyethyl)thiazole. ATP + 5-(2-Hydroxyethyl)-4-methylthiazole <=> ADP + 4-Methyl-5-(2-phosphooxyethyl)thiazole (R04448, EC 2.7.1.50). Catalysed by hydroxyethylthiazole kinase: thiM (KIP84_06845).
* Enzyme N6-(dihydrolipoyl)lysine <=> Enzyme N6-(lipoyl)lysine. Enzyme N6-(dihydrolipoyl)lysine + NAD+ <=> Enzyme N6-(lipoyl)lysine + NADH + H+ (R07618, EC 1.8.1.4). Catalysed by dihydrolipoyl dehydrogenase: KIP84_02750, lpdA (KIP84_04035), lpdA (KIP84_09080).
* L-Methionine => S-Adenosyl-L-methionine. Orthophosphate + Diphosphate + S-Adenosyl-L-methionine <=> ATP + L-Methionine + H2O (R00177, EC 2.5.1.6). Catalysed by S-adenosylmethionine synthetase: metK (KIP84_09855).
* Nicotinamide => Nicotinate. Nicotinamide + H2O <=> Nicotinate + Ammonia (R01268, EC 3.5.1.19). Catalysed by nicotinamidase/pyrazinamidase: pncA (KIP84_00310).
* Nicotinate => Nicotinate D-ribonucleotide. Nicotinate D-ribonucleotide + Diphosphate + ADP + Orthophosphate <=> Nicotinate + 5-Phospho-alpha-D-ribose 1-diphosphate + ATP + H2O + H+ (R01724, EC 6.3.4.21). Catalysed by nicotinate phosphoribosyltransferase: pncB (KIP84_00500).
* Cob(I)alamin => Cobamide coenzyme. ATP + Cob(I)alamin <=> Triphosphate + Cobamide coenzyme (R01492, EC 2.5.1.17). Catalysed by cob(I)alamin adenosyltransferase: KIP84_03040.
* 3-(4-Hydroxyphenyl)pyruvate => Homogentisate. 3-(4-Hydroxyphenyl)pyruvate + Oxygen <=> Homogentisate + CO2 (R02521, EC 1.13.11.27). Catalysed by 4-hydroxyphenylpyruvate dioxygenase: hppD (KIP84_00330).
* L-Cysteine => [Enzyme]-S-sulfanylcysteine. [Enzyme]-cysteine + L-Cysteine <=> [Enzyme]-S-sulfanylcysteine + L-Alanine (R07460, EC 2.8.1.7). Catalysed by cysteine desulfurase: KIP84_09385.
* 7,8-Dihydrobiopterin => Tetrahydrobiopterin. Tetrahydrobiopterin + NADP+ <=> 7,8-Dihydrobiopterin + NADPH + H+ (R11765, EC 1.5.1.3). Catalysed by dihydrofolate reductase: KIP84_16280.
* THF-polyglutamate <=> THF-polyglutamate. ATP + THF-polyglutamate(n) + L-Glutamate <=> ADP + Orthophosphate + THF-polyglutamate(n+1) (R04241, EC 6.3.2.17). Catalysed by dihydrofolate synthase / folylpolyglutamate synthase: folC.

## Modules complete in this genome
* Tetrahydrofolate biosynthesis, GTP => THF (M00126)
* Adenine ribonucleotide biosynthesis, IMP => ADP,ATP (M00049)
* Pyrimidine ribonucleotide biosynthesis, UMP => UDP/UTP,CDP/CTP (M00052)
* Glutathione biosynthesis, glutamate => glutathione (M00118)
* Coenzyme A biosynthesis, pantothenate => CoA (M00120)
* Heme biosynthesis, plants and bacteria, glutamate => heme (M00121)
* Biotin biosynthesis, pimeloyl-ACP/CoA => biotin (M00123)
* Pimeloyl-ACP biosynthesis, BioC-BioH pathway, malonyl-ACP => pimeloyl-ACP (M00572)
* Siroheme biosynthesis, glutamyl-tRNA => siroheme (M00846)
* Lipoic acid biosynthesis, plants and bacteria, octanoyl-ACP => dihydrolipoyl-E2/H (M00881)
